153 (SBRG/bigg_models): Transport, Inner Membrane (part 1 of 2)
Organism: an organism or community that the file does not name
332 reactions and 242 genes.

1. 1,2 diacylglycerol transport via flipping (periplasm to cytoplasm, n-C12:0)
   1,2-Diacyl-sn-glycerol (didodecanoyl, n-C12:0) [periplasm] => 1,2-Diacyl-sn-glycerol (didodecanoyl, n-C12:0) [cytosol]

2. 1,2 diacylglycerol transport via flipping (periplasm to cytoplasm, n-C14:0)
   1,2-Diacyl-sn-glycerol (ditetradecanoyl, n-C14:0) [periplasm] => 1,2-Diacyl-sn-glycerol (ditetradecanoyl, n-C14:0) [cytosol]

3. 1,2 diacylglycerol transport via flipping (periplasm to cytoplasm, n-C14:1)
   1,2-Diacyl-sn-glycerol (ditetradec-7-enoyl, n-C14:1) [periplasm] => 1,2-Diacyl-sn-glycerol (ditetradec-7-enoyl, n-C14:1) [cytosol]

4. 1,2 diacylglycerol transport via flipping (periplasm to cytoplasm, n-C16:0)
   1,2-Diacyl-sn-glycerol (dihexadecanoyl, n-C16:0) [periplasm] => 1,2-Diacyl-sn-glycerol (dihexadecanoyl, n-C16:0) [cytosol]

5. 1,2 diacylglycerol transport via flipping (periplasm to cytoplasm, n-C16:1)
   1,2-Diacyl-sn-glycerol (dihexadec-9-enoyl, n-C16:1) [periplasm] => 1,2-Diacyl-sn-glycerol (dihexadec-9-enoyl, n-C16:1) [cytosol]

6. 1,2 diacylglycerol transport via flipping (periplasm to cytoplasm, n-C18:0)
   1,2-Diacyl-sn-glycerol (dioctadecanoyl, n-C18:0) [periplasm] => 1,2-Diacyl-sn-glycerol (dioctadecanoyl, n-C18:0) [cytosol]

7. 1,2 diacylglycerol transport via flipping (periplasm to cytoplasm, n-C18:1)
   1,2-Diacyl-sn-glycerol (dioctadec-11-enoyl, n-C18:1) [periplasm] => 1,2-Diacyl-sn-glycerol (dioctadec-11-enoyl, n-C18:1) [cytosol]

8. (R)-Propane-1,2-diol facilitated transport (periplasm)
   (R)-Propane-1,2-diol [periplasm] <=> (R)-Propane-1,2-diol [cytosol]

9. (S)-Propane-1,2-diol facilitated transport (periplasm)
   (S)-Propane-1,2-diol [periplasm] <=> (S)-Propane-1,2-diol [cytosol]

10. 1,4-alpha-D-glucan transport via ABC system (periplasm)
   1,4-alpha-D-glucan [periplasm] + ATP [cytosol] + H2O [cytosol] => H+ [cytosol] + Phosphate [cytosol] + 1,4-alpha-D-glucan [cytosol] + ADP [cytosol]
   Genes: ETEC_4289 and ETEC_4288 and ETEC_4287 and ETEC_4290

11. 2,3-diaminopropionate transport in via proton symport
   2,3-diaminopropionate [periplasm] + H+ [periplasm] => 2,3-diaminopropionate [cytosol] + H+ [cytosol]

12. 2-Acyl-sn-glycero-3-phosphatidate (n-C12:0) transporter via facilitated diffusion (periplasm)
   2-dodecanoyl-sn-glycerol 3-phosphate [periplasm] => 2-dodecanoyl-sn-glycerol 3-phosphate [cytosol]
   Genes: ETEC_3022

13. 2-Acyl-sn-glycero-3-phosphatidate (n-C14:0) transporter via facilitated diffusion (periplasm)
   2-tetradecanoyl-sn-glycerol 3-phosphate [periplasm] => 2-tetradecanoyl-sn-glycerol 3-phosphate [cytosol]
   Genes: ETEC_3022

14. 2-Acyl-sn-glycero-3-phosphatidate (n-C14:1) transporter via facilitated diffusion (periplasm)
   2-tetradec-7-enoyl-sn-glycerol 3-phosphate [periplasm] => 2-tetradec-7-enoyl-sn-glycerol 3-phosphate [cytosol]
   Genes: ETEC_3022

15. 2-Acyl-sn-glycero-3-phosphatidate (n-C16:0) transporter via facilitated diffusion (periplasm)
   2-hexadecanoyl-sn-glycerol 3-phosphate [periplasm] => 2-hexadecanoyl-sn-glycerol 3-phosphate [cytosol]
   Genes: ETEC_3022

16. 2-Acyl-sn-glycero-3-phosphatidate (n-C16:1) transporter via facilitated diffusion (periplasm)
   2-hexadec-9-enoyl-sn-glycerol 3-phosphate [periplasm] => 2-hexadec-9-enoyl-sn-glycerol 3-phosphate [cytosol]
   Genes: ETEC_3022

17. 2-Acyl-sn-glycero-3-phosphatidate (n-C18:0) transporter via facilitated diffusion (periplasm)
   2-octadecanoyl-sn-glycerol 3-phosphate [periplasm] => 2-octadecanoyl-sn-glycerol 3-phosphate [cytosol]
   Genes: ETEC_3022

18. 2-Acyl-sn-glycero-3-phosphatidate (n-C18:1) transporter via facilitated diffusion (periplasm)
   2-octadec-11-enoyl-sn-glycerol 3-phosphate [periplasm] => 2-octadec-11-enoyl-sn-glycerol 3-phosphate [cytosol]
   Genes: ETEC_3022

19. 2-Acyl-sn-glycero-3-phosphoethanolamine (n-C12:0) transporter via facilitated diffusion (periplasm)
   2-Acyl-sn-glycero-3-phosphoethanolamine (n-C12:0) [periplasm] => 2-Acyl-sn-glycero-3-phosphoethanolamine (n-C12:0) [cytosol]
   Genes: ETEC_3022

20. 2-Acyl-sn-glycero-3-phosphoethanolamine (n-C14:0) transporter via facilitated diffusion (periplasm)
   2-Acyl-sn-glycero-3-phosphoethanolamine (n-C14:0) [periplasm] => 2-Acyl-sn-glycero-3-phosphoethanolamine (n-C14:0) [cytosol]
   Genes: ETEC_3022

21. 2-Acyl-sn-glycero-3-phosphoethanolamine (n-C14:1) transporter via facilitated diffusion (periplasm)
   2-Acyl-sn-glycero-3-phosphoethanolamine (n-C14:1) [periplasm] => 2-Acyl-sn-glycero-3-phosphoethanolamine (n-C14:1) [cytosol]
   Genes: ETEC_3022

22. 2-Acyl-sn-glycero-3-phosphoethanolamine (n-C16:0) transporter via facilitated diffusion (periplasm)
   2-Acyl-sn-glycero-3-phosphoethanolamine (n-C16:0) [periplasm] => 2-Acyl-sn-glycero-3-phosphoethanolamine (n-C16:0) [cytosol]
   Genes: ETEC_3022

23. 2-Acyl-sn-glycero-3-phosphoethanolamine (n-C16:1) transporter via facilitated diffusion (periplasm)
   2-Acyl-sn-glycero-3-phosphoethanolamine (n-C16:1) [periplasm] => 2-Acyl-sn-glycero-3-phosphoethanolamine (n-C16:1) [cytosol]
   Genes: ETEC_3022

24. 2-Acyl-sn-glycero-3-phosphoethanolamine (n-C18:0) transporter via facilitated diffusion (periplasm)
   2-Acyl-sn-glycero-3-phosphoethanolamine (n-C18:0) [periplasm] => 2-Acyl-sn-glycero-3-phosphoethanolamine (n-C18:0) [cytosol]
   Genes: ETEC_3022

25. 2-Acyl-sn-glycero-3-phosphoethanolamine (n-C18:1) transporter via facilitated diffusion (periplasm)
   2-Acyl-sn-glycero-3-phosphoethanolamine (n-C18:1) [periplasm] => 2-Acyl-sn-glycero-3-phosphoethanolamine (n-C18:1) [cytosol]
   Genes: ETEC_3022

26. 2-Acyl-sn-glycero-3-phosphoglycerol (n-C12:0) transporter via facilitated diffusion (periplasm)
   2-Acyl-sn-glycero-3-phosphoglycerol (n-C12:0) [periplasm] => 2-Acyl-sn-glycero-3-phosphoglycerol (n-C12:0) [cytosol]
   Genes: ETEC_3022

27. 2-Acyl-sn-glycero-3-phosphoglycerol (n-C14:0) transporter via facilitated diffusion (periplasm)
   2-Acyl-sn-glycero-3-phosphoglycerol (n-C14:0) [periplasm] => 2-Acyl-sn-glycero-3-phosphoglycerol (n-C14:0) [cytosol]
   Genes: ETEC_3022

28. 2-Acyl-sn-glycero-3-phosphoglycerol (n-C14:1) transporter via facilitated diffusion (periplasm)
   2-Acyl-sn-glycero-3-phosphoglycerol (n-C14:1) [periplasm] => 2-Acyl-sn-glycero-3-phosphoglycerol (n-C14:1) [cytosol]
   Genes: ETEC_3022

29. 2-Acyl-sn-glycero-3-phosphoglycerol (n-C16:0) transporter via facilitated diffusion (periplasm)
   2-Acyl-sn-glycero-3-phosphoglycerol (n-C16:0) [periplasm] => 2-Acyl-sn-glycero-3-phosphoglycerol (n-C16:0) [cytosol]
   Genes: ETEC_3022

30. 2-Acyl-sn-glycero-3-phosphoglycerol (n-C16:1) transporter via facilitated diffusion (periplasm)
   2-Acyl-sn-glycero-3-phosphoglycerol (n-C16:1) [periplasm] => 2-Acyl-sn-glycero-3-phosphoglycerol (n-C16:1) [cytosol]
   Genes: ETEC_3022

31. 2-Acyl-sn-glycero-3-phosphoglycerol (n-C18:0) transporter via facilitated diffusion (periplasm)
   2-Acyl-sn-glycero-3-phosphoglycerol (n-C18:0) [periplasm] => 2-Acyl-sn-glycero-3-phosphoglycerol (n-C18:0) [cytosol]
   Genes: ETEC_3022

32. 2-Acyl-sn-glycero-3-phosphoglycerol (n-C18:1) transporter via facilitated diffusion (periplasm)
   2-Acyl-sn-glycero-3-phosphoglycerol (n-C18:1) [periplasm] => 2-Acyl-sn-glycero-3-phosphoglycerol (n-C18:1) [cytosol]
   Genes: ETEC_3022

33. 3-hydroxypropionate transport via proton symport (periplasm)
   H+ [cytosol] + 3-Hydroxypropanoate [cytosol] => 3-Hydroxypropanoate [periplasm] + H+ [periplasm]

34. 5-Methylthio-D-ribose transport via proton symport (periplasm)
   5-Methylthio-D-ribose [cytosol] + H+ [cytosol] => H+ [periplasm] + 5-Methylthio-D-ribose [periplasm]

35. Acetoacetate transport via proton symport  (periplasm)
   H+ [periplasm] + Acetoacetate [periplasm] <=> Acetoacetate [cytosol] + H+ [cytosol]
   Genes: ETEC_2357

36. Acetaldehyde reversible transport (periplasm)
   Acetaldehyde [periplasm] <=> Acetaldehyde [cytosol]
   Genes: none (spontaneous)

37. N-Acetyl-D-glucosamine transport via PEP:Pyr PTS  (periplasm)
   Phosphoenolpyruvate [cytosol] + N-Acetyl-D-glucosamine [periplasm] => N-Acetyl-D-glucosamine 6-phosphate [cytosol] + Pyruvate [cytosol]
   Genes: (ETEC_2530 and ETEC_1166 and ETEC_2528 and ETEC_2529) or (ETEC_0696 and ETEC_2528 and ETEC_2529)

38. Pyruvate reversible transport via proton symport (periplasm)
   H+ [periplasm] + Pyruvate [periplasm] <=> Pyruvate [cytosol] + H+ [cytosol]

39. N-acetyl-D-mannosamine transport via PTS  (periplasm)
   N-Acetyl-D-mannosamine [periplasm] + Phosphoenolpyruvate [cytosol] => N-Acetyl-D-mannosamine 6-phosphate [cytosol] + Pyruvate [cytosol]
   Genes: ETEC_1849 and ETEC_1850 and ETEC_1851 and ETEC_2528 and ETEC_2529

40. N-acetylmuramate transport via PEP:Pyr PTS (periplasm)
   Phosphoenolpyruvate [cytosol] + N-Acetylmuramate [periplasm] => N-acetylmuramate 6-phosphate [cytosol] + Pyruvate [cytosol]
   Genes: ETEC_2530 and ETEC_2542 and ETEC_2528 and ETEC_2529

41. N-acetylneuraminate proton symport (periplasm)
   H+ [periplasm] + N-Acetylneuraminate [periplasm] => H+ [cytosol] + N-Acetylneuraminate [cytosol]
   Genes: ETEC_3485

42. O-Acetyl-L-serine export via facilitated transport
   O-Acetyl-L-serine [cytosol] => O-Acetyl-L-serine [periplasm]
   Genes: ETEC_2791 or ETEC_1603

43. Acetate reversible transport via proton symport (periplasm)
   H+ [periplasm] + Acetate [periplasm] <=> Acetate [cytosol] + H+ [cytosol]

44. Na+/Acetate symport (periplasm)
   Acetate [periplasm] + Sodium [periplasm] => Sodium [cytosol] + Acetate [cytosol]
   Genes: ETEC_4377

45. Adenine transport via proton symport (reversible) (periplasm)
   H+ [periplasm] + Adenine [periplasm] <=> Adenine [cytosol] + H+ [cytosol]
   Genes: ETEC_3895 or ETEC_3958

46. Adenosine transport in via proton symport (periplasm)
   H+ [periplasm] + Adenosine [periplasm] => H+ [cytosol] + Adenosine [cytosol]
   Genes: ETEC_3154 or ETEC_2511

47. ADNt2rpp
   H+ [periplasm] + Adenosine [periplasm] <=> H+ [cytosol] + Adenosine [cytosol]
   Genes: ETEC_2518

48. Adenosylcobalamin transport via ABC system (periplasm)
   H2O [cytosol] + ATP [cytosol] + Adenosylcobalamin [periplasm] => Adenosylcobalamin [cytosol] + Phosphate [cytosol] + H+ [cytosol] + ADP [cytosol]
   Genes: ETEC_1744 and ETEC_1742 and ETEC_0154

49. 2-oxoglutarate reversible transport via symport (periplasm)
   H+ [periplasm] + 2-Oxoglutarate [periplasm] <=> H+ [cytosol] + 2-Oxoglutarate [cytosol]
   Genes: ETEC_2800

50. D-alanyl-D-alanine (DalaDala) transport via ABC system (periplasm)
   ATP [cytosol] + D-Alanyl-D-alanine [periplasm] + H2O [cytosol] => Phosphate [cytosol] + H+ [cytosol] + ADP [cytosol] + D-Alanyl-D-alanine [cytosol]
   Genes: (ddpA and ETEC_1556 and ETEC_1555 and ETEC_1554 and ETEC_1553) or (ETEC_3789 and ETEC_3788 and ETEC_3787 and ETEC_3786 and ETEC_3785)

51. L-alanine transport via ABC system (periplasm)
   L-Alanine [periplasm] + ATP [cytosol] + H2O [cytosol] => H+ [cytosol] + Phosphate [cytosol] + L-Alanine [cytosol] + ADP [cytosol]
   Genes: ETEC_3700 and ETEC_3701 and ETEC_3703 and ETEC_3706 and ETEC_3702

52. ALAt2rpp
   L-Alanine [periplasm] + H+ [periplasm] <=> H+ [cytosol] + L-Alanine [cytosol]

53. L-alanine transport in via proton symport (periplasm)
   H+ [periplasm] + L-Alanine [periplasm] => L-Alanine [cytosol] + H+ [cytosol]
   Genes: ETEC_4561

54. L-alanine transport in via sodium symport (periplasm)
   L-Alanine [periplasm] + Sodium [periplasm] => L-Alanine [cytosol] + Sodium [cytosol]
   Genes: ETEC_0007

55. Allantoin transport in via proton symport (periplasm)
   H+ [periplasm] + Allantoin [periplasm] <=> Allantoin [cytosol] + H+ [cytosol]
   Genes: ETEC_0563

56. D-allose transport via ABC system (periplasm)
   D-Allose [periplasm] + ATP [cytosol] + H2O [cytosol] => Phosphate [cytosol] + H+ [cytosol] + D-Allose [cytosol] + ADP [cytosol]
   Genes: ETEC_4397 and ETEC_4398 and ETEC_4396

57. Aerobactin transport via ABC system (periplasm)
   ATP [cytosol] + H2O [cytosol] + Aerobactin [periplasm] => H+ [cytosol] + Phosphate [cytosol] + Aerobactin [cytosol] + ADP [cytosol]
   Genes: ETEC_0149 and ETEC_0147 and ETEC_0148

58. Arbutin transport via PEP:Pyr PTS (periplasm)
   Arbutin [periplasm] + Phosphoenolpyruvate [cytosol] => Pyruvate [cytosol] + Arbutin 6-phosphate [cytosol]
   Genes: (ETEC_4013 and ETEC_2528 and ETEC_2529) or (ETEC_2906 and ETEC_2528 and ETEC_2529)

59. L-ascorbate transport via PEP:Pyr PTS (periplasm)
   Phosphoenolpyruvate [cytosol] + L-Ascorbate [periplasm] => L-ascorbate-6-phosphate [cytosol] + Pyruvate [cytosol]
   Genes: ETEC_2528 and ETEC_2529 and ETEC_4541 and ETEC_4540 and ETEC_4539

60. L-asparagine transport via ABC system (periplasm)
   L-Asparagine [periplasm] + ATP [cytosol] + H2O [cytosol] => Phosphate [cytosol] + H+ [cytosol] + L-Asparagine [cytosol] + ADP [cytosol]

61. L-asparagine reversible transport via proton symport (periplasm)
   L-Asparagine [periplasm] + H+ [periplasm] <=> H+ [cytosol] + L-Asparagine [cytosol]
   Genes: ETEC_1524

62. Arsenite efflux via ATP hydrolysis (periplasm), EC 3.6.3.16
   ATP [cytosol] + arsenite [cytosol] + H2O [cytosol] => Phosphate [cytosol] + H+ [cytosol] + arsenite [periplasm] + ADP [cytosol]
   Genes: ETEC_3749

63. L-aspartate transport via ABC system (periplasm), EC 3.6.3.21
   L-Aspartate [periplasm] + ATP [cytosol] + H2O [cytosol] => L-Aspartate [cytosol] + H+ [cytosol] + ADP [cytosol] + Phosphate [cytosol]
   Genes: ETEC_0684 and ETEC_0683 and ETEC_0682 and ETEC_0681

64. ASPt2rpp
   H+ [periplasm] + L-Aspartate [periplasm] <=> H+ [cytosol] + L-Aspartate [cytosol]

65. Aspartate transport via proton symport (2 H) (periplasm)
   2 H+ [periplasm] + L-Aspartate [periplasm] => 2 H+ [cytosol] + L-Aspartate [cytosol]
   Genes: ETEC_3774

66. L-asparate transport via proton symport (3 H) (periplasm)
   3 H+ [periplasm] + L-Aspartate [periplasm] => L-Aspartate [cytosol] + 3 H+ [cytosol]
   Genes: ETEC_4485 or ETEC_4433

67. L-aspartate transport in via proton symport (periplasm)
   H+ [periplasm] + L-Aspartate [periplasm] => H+ [cytosol] + L-Aspartate [cytosol]
   Genes: ETEC_4387

68. Beta-alanine transport in via proton symport (periplasm)
   H+ [periplasm] + beta-Alanine [periplasm] => H+ [cytosol] + beta-Alanine [cytosol]
   Genes: ETEC_4561

69. Biotin transport via proton symport (periplasm)
   H+ [periplasm] + Biotin [periplasm] => Biotin [cytosol] + H+ [cytosol]

70. Butanesulfonate transport via ABC system (periplasm)
   butanesulfonate [periplasm] + ATP [cytosol] + H2O [cytosol] => H+ [cytosol] + ADP [cytosol] + butanesulfonate [cytosol] + Phosphate [cytosol]
   Genes: (ETEC_1004 and ETEC_1001 and ETEC_1002) or (ETEC_0419 and ETEC_0420 and ETEC_0421)

71. Butyrate transport via proton symport, reversible (periplasm)
   H+ [periplasm] + Butyrate (n-C4:0) [periplasm] <=> Butyrate (n-C4:0) [cytosol] + H+ [cytosol]
   Genes: ETEC_2357

72. Cobinamide transport via ABC system (uptake, periplasm), EC 3.6.3.33
   Cobinamide [periplasm] + ATP [cytosol] + H2O [cytosol] => Phosphate [cytosol] + Cobinamide [cytosol] + H+ [cytosol] + ADP [cytosol]
   Genes: ETEC_1744 and ETEC_1742 and ETEC_0154

73. Cob(1)alamin transport via ABC system (periplasm), EC 3.6.3.33
   ATP [cytosol] + H2O [cytosol] + Cob(I)alamin [periplasm] => Cob(I)alamin [cytosol] + H+ [cytosol] + ADP [cytosol] + Phosphate [cytosol]
   Genes: ETEC_1744 and ETEC_1742 and ETEC_0154

74. L-Cysteinylglycine (Cys-Gly) transport via ABC system (periplasm)
   ATP [cytosol] + Cys-Gly [periplasm] + H2O [cytosol] => H+ [cytosol] + ADP [cytosol] + Phosphate [cytosol] + Cys-Gly [cytosol]
   Genes: ETEC_3789 and ETEC_3788 and ETEC_3787 and ETEC_3786 and ETEC_3785

75. Choline transport via ABC system (periplasm)
   ATP [cytosol] + Choline [periplasm] + H2O [cytosol] => Phosphate [cytosol] + H+ [cytosol] + ADP [cytosol] + Choline [cytosol]
   Genes: ETEC_2264 and ETEC_2265 and ETEC_2266 and ETEC_2267

76. Choline transport via proton symport (periplasm)
   Choline [periplasm] + H+ [periplasm] => H+ [cytosol] + Choline [cytosol]
   Genes: ETEC_0370 or ETEC_1833

77. Chitobiose transport via PEP:Pyr PTS (periplasm)
   Phosphoenolpyruvate [cytosol] + N,N'-diacetylchitobiose [periplasm] => Pyruvate [cytosol] + diacetylchitobiose-6-phosphate [cytosol]
   Genes: ETEC_2529

78. CO2 transporter via diffusion (periplasm)
   CO2 [periplasm] <=> CO2 [cytosol]
   Genes: none (spontaneous)

79. Coprogen transport via ABC system (periplasm)
   ATP [cytosol] + H2O [cytosol] + coprogen [periplasm] => Phosphate [cytosol] + H+ [cytosol] + ADP [cytosol] + coprogen [cytosol]
   Genes: ETEC_0149 and ETEC_0147 and ETEC_0148

80. L-carnitine transport via ABC system (periplasm)
   ATP [cytosol] + H2O [cytosol] + L-Carnitine [periplasm] => H+ [cytosol] + ADP [cytosol] + L-Carnitine [cytosol] + Phosphate [cytosol]
   Genes: ETEC_2874 and ETEC_2875 and ETEC_2876

81. L-carnitine outward transport (H+ antiport)
   H+ [periplasm] + L-Carnitine [periplasm] <=> H+ [cytosol] + L-Carnitine [cytosol]
   Genes: ETEC_4419

82. Carnitine/butyrobetaine antiporter (periplasm)
   gamma-butyrobetaine [cytosol] + L-Carnitine [periplasm] => gamma-butyrobetaine [periplasm] + L-Carnitine [cytosol]
   Genes: ETEC_0040

83. Cytosine transport in via proton symport (periplasm)
   H+ [periplasm] + Cytosine [periplasm] => Cytosine [cytosol] + H+ [cytosol]
   Genes: ETEC_0392

84. Crotonobetaine transport via ABC system (periplasm)
   ATP [cytosol] + H2O [cytosol] + crotonobetaine [periplasm] => crotonobetaine [cytosol] + H+ [cytosol] + ADP [cytosol] + Phosphate [cytosol]
   Genes: ETEC_2874 and ETEC_2875 and ETEC_2876

85. Cronobetaine outward transport (H+ antiport)
   H+ [periplasm] + crotonobetaine [periplasm] <=> crotonobetaine [cytosol] + H+ [cytosol]
   Genes: ETEC_4419

86. Cyanate transport via proton symport (periplasm)
   H+ [periplasm] + Cyanate [periplasm] => H+ [cytosol] + Cyanate [cytosol]
   Genes: ETEC_0397

87. D-cysteine uptake via ABC system (periplasm)
   D-Cysteine [periplasm] + ATP [cytosol] + H2O [cytosol] => Phosphate [cytosol] + H+ [cytosol] + ADP [cytosol] + D-Cysteine [cytosol]

88. Cytidine transport in via proton symport (periplasm)
   H+ [periplasm] + Cytidine [periplasm] => H+ [cytosol] + Cytidine [cytosol]
   Genes: ETEC_2511 or ETEC_3154

89. CYTDt2rpp
   H+ [periplasm] + Cytidine [periplasm] <=> H+ [cytosol] + Cytidine [cytosol]
   Genes: ETEC_2518

90. D-LACt2pp
   H+ [periplasm] + D-Lactate [periplasm] <=> H+ [cytosol] + D-Lactate [cytosol]
   Genes: ETEC_3242

91. Deoxyadenosine transport in via proton symport (periplasm)
   H+ [periplasm] + Deoxyadenosine [periplasm] => Deoxyadenosine [cytosol] + H+ [cytosol]
   Genes: ETEC_3154 or ETEC_2511

92. D-alanine transport in via proton symport (periplasm)
   H+ [periplasm] + D-Alanine [periplasm] => H+ [cytosol] + D-Alanine [cytosol]
   Genes: ETEC_4561

93. M-diaminopimelic acid ABC transport (periplasm)
   meso-2,6-Diaminoheptanedioate [periplasm] + ATP [cytosol] + H2O [cytosol] => meso-2,6-Diaminoheptanedioate [cytosol] + H+ [cytosol] + ADP [cytosol] + Phosphate [cytosol]

94. Deoxycytidine transport in via proton symport (periplasm)
   Deoxycytidine [periplasm] + H+ [periplasm] => H+ [cytosol] + Deoxycytidine [cytosol]
   Genes: ETEC_2511 or ETEC_3154

95. 2-dehydro-3-deoxy-D-gluconate transport via proton symport, reversible (periplasm)
   H+ [periplasm] + 2-Dehydro-3-deoxy-D-gluconate [periplasm] <=> 2-Dehydro-3-deoxy-D-gluconate [cytosol] + H+ [cytosol]
   Genes: ETEC_4179

96. Deoxyguanosine transport in via proton symport (periplasm)
   Deoxyguanosine [periplasm] + H+ [periplasm] => H+ [cytosol] + Deoxyguanosine [cytosol]
   Genes: ETEC_3154

97. Dihydroxyacetone transport via facilitated diffusion (periplasm)
   Dihydroxyacetone [periplasm] <=> Dihydroxyacetone [cytosol]

98. Deoxyinosine transport in via proton symport (periplasm)
   Deoxyinosine [periplasm] + H+ [periplasm] => H+ [cytosol] + Deoxyinosine [cytosol]
   Genes: ETEC_3154

99. Dimethyl sulfoxide transport via diffusion (periplasm)
   Dimethyl sulfoxide [periplasm] <=> Dimethyl sulfoxide [cytosol]
   Genes: none (spontaneous)

100. D-serine transport in via proton symport (periplasm)
   H+ [periplasm] + D-Serine [periplasm] => H+ [cytosol] + D-Serine [cytosol]
   Genes: ETEC_4561

101. Deoxyuridine transport in via proton symport (periplasm)
   H+ [periplasm] + Deoxyuridine [periplasm] => Deoxyuridine [cytosol] + H+ [cytosol]
   Genes: ETEC_3154 or ETEC_2511

102. Ethanolamine transport in via proton symport
   Ethanolamine [periplasm] + H+ [periplasm] => Ethanolamine [cytosol] + H+ [cytosol]

103. Ethanesulfonate transport via ABC system (periplasm)
   ethanesulfonate [periplasm] + ATP [cytosol] + H2O [cytosol] => ethanesulfonate [cytosol] + ADP [cytosol] + H+ [cytosol] + Phosphate [cytosol]
   Genes: ETEC_1004 and ETEC_1001 and ETEC_1002

104. Ethanol reversible transport via diffusion (periplasm)
   Ethanol [periplasm] <=> Ethanol [cytosol]
   Genes: none (spontaneous)

105. Fructose-6-phosphate transport via phosphate antiport (periplasm)
   2 Phosphate [cytosol] + D-Fructose 6-phosphate [periplasm] => D-Fructose 6-phosphate [cytosol] + 2 Phosphate [periplasm]
   Genes: ETEC_3960

106. Formaldehyde transport via diffusion (periplasm)
   Formaldehyde [periplasm] <=> Formaldehyde [cytosol]
   Genes: none (spontaneous)

107. Enterochelin transport (secretion)
   H+ [periplasm] + Enterochelin [cytosol] => Enterochelin [periplasm] + H+ [cytosol]
   Genes: ETEC_0621

108. Fructoselysine transport via proton symport (periplasm)
   H+ [periplasm] + fructoselysine [periplasm] => H+ [cytosol] + fructoselysine [cytosol]
   Genes: ETEC_3621

109. D-fructuronate transport via proton symport, reversible (periplasm)
   D-Fructuronate [periplasm] + H+ [periplasm] <=> D-Fructuronate [cytosol] + H+ [cytosol]
   Genes: ETEC_4633

110. Fructose transport via PEP:Pyr PTS (f6p generating) (periplasm)
   Phosphoenolpyruvate [cytosol] + D-Fructose [periplasm] => Pyruvate [cytosol] + D-Fructose 6-phosphate [cytosol]
   Genes: ETEC_1849 and ETEC_1850 and ETEC_1851 and ETEC_2528 and ETEC_2529

111. D-fructose transport via PEP:Pyr PTS (periplasm)
   Phosphoenolpyruvate [cytosol] + D-Fructose [periplasm] => Pyruvate [cytosol] + D-Fructose 1-phosphate [cytosol]
   Genes: ETEC_2302 and ETEC_2304 and ETEC_2528 and ETEC_2529

112. L-fucose transport via proton symport (periplasm)
   L-Fucose [periplasm] + H+ [periplasm] <=> H+ [cytosol] + L-Fucose [cytosol]
   Genes: ETEC_2991

113. Fumarate transport via proton symport (2 H) (periplasm)
   2 H+ [periplasm] + Fumarate [periplasm] => 2 H+ [cytosol] + Fumarate [cytosol]
   Genes: ETEC_3774

114. Fumarate transport via proton symport (3 H) (periplasm)
   Fumarate [periplasm] + 3 H+ [periplasm] => Fumarate [cytosol] + 3 H+ [cytosol]
   Genes: ETEC_4485 or ETEC_4433 or ETEC_0650

115. Sn-glycerol-3-phosphocholine transport via ABC system (periplasm)
   sn-Glycero-3-phosphocholine [periplasm] + ATP [cytosol] + H2O [cytosol] => Phosphate [cytosol] + sn-Glycero-3-phosphocholine [cytosol] + H+ [cytosol] + ADP [cytosol]
   Genes: ETEC_3698 and ETEC_3699 and ETEC_3696 and ETEC_3697

116. Sn-glycerol-3-phosphoethanolamine transport via ABC system (periplasm)
   ATP [cytosol] + sn-Glycero-3-phosphoethanolamine [periplasm] + H2O [cytosol] => Phosphate [cytosol] + H+ [cytosol] + sn-Glycero-3-phosphoethanolamine [cytosol] + ADP [cytosol]
   Genes: ETEC_3698 and ETEC_3699 and ETEC_3696 and ETEC_3697

117. Sn-glycerol-3-phosphoglycerol transport via ABC system (periplasm)
   Glycerophosphoglycerol [periplasm] + ATP [cytosol] + H2O [cytosol] => ADP [cytosol] + Glycerophosphoglycerol [cytosol] + H+ [cytosol] + Phosphate [cytosol]
   Genes: ETEC_3698 and ETEC_3699 and ETEC_3696 and ETEC_3697

118. Sn-glycerol-3-phosphoethanolamine transport via ABC system (periplasm)
   ATP [cytosol] + H2O [cytosol] + sn-Glycero-3-phospho-1-inositol [periplasm] => Phosphate [cytosol] + H+ [cytosol] + ADP [cytosol] + sn-Glycero-3-phospho-1-inositol [cytosol]
   Genes: ETEC_3698 and ETEC_3699 and ETEC_3696 and ETEC_3697

119. Sn-glycerol-3-phosphoserine transport via ABC system (periplasm)
   ATP [cytosol] + H2O [cytosol] + Glycerophosphoserine [periplasm] => Phosphate [cytosol] + H+ [cytosol] + Glycerophosphoserine [cytosol] + ADP [cytosol]
   Genes: ETEC_3698 and ETEC_3699 and ETEC_3696 and ETEC_3697

120. Glucose-6-phosphate transport via phosphate antiport (periplasm)
   2 Phosphate [cytosol] + D-Glucose 6-phosphate [periplasm] => D-Glucose 6-phosphate [cytosol] + 2 Phosphate [periplasm]
   Genes: ETEC_3960

121. L-galactonate transport via proton symport (periplasm)
   L-Galactonate [periplasm] + H+ [periplasm] => L-Galactonate [cytosol] + H+ [cytosol]
   Genes: ETEC_4658

122. D-galactonate transport via proton symport (periplasm)
   D-Galactonate [periplasm] + H+ [periplasm] => H+ [cytosol] + D-Galactonate [cytosol]
   Genes: ETEC_3981

123. D-galactarte transport via proton symport, reversible (periplasm)
   D-Galactarate [periplasm] + H+ [periplasm] <=> H+ [cytosol] + D-Galactarate [cytosol]
   Genes: ETEC_2979 or ETEC_3393

124. D-galacturonate transport via proton symport, reversible (periplasm)
   H+ [periplasm] + D-Galacturonate [periplasm] <=> H+ [cytosol] + D-Galacturonate [cytosol]
   Genes: ETEC_3363

125. D-galactose transport via ABC system (periplasm), EC 3.6.3.17
   ATP [cytosol] + H2O [cytosol] + D-Galactose [periplasm] => Phosphate [cytosol] + H+ [cytosol] + ADP [cytosol] + D-Galactose [cytosol]
   Genes: (ETEC_2284 and ETEC_2285 and ETEC_2283) or (ETEC_4579 and ytfQ and ETEC_4577 and ETEC_4578)

126. D-galactose transport in via proton symport (periplasm)
   H+ [periplasm] + D-Galactose [periplasm] => H+ [cytosol] + D-Galactose [cytosol]
   Genes: ETEC_3133

127. D-Glucosamine 6-phosphate transport via phosphate antiport (periplasm)
   2 Phosphate [cytosol] + D-Glucosamine 6-phosphate [periplasm] => D-Glucosamine 6-phosphate [cytosol] + 2 Phosphate [periplasm]
   Genes: ETEC_3960

128. D-glucosamine transport via PEP:Pyr PTS (periplasm)
   D-Glucosamine [periplasm] + Phosphoenolpyruvate [cytosol] => Pyruvate [cytosol] + D-Glucosamine 6-phosphate [cytosol]
   Genes: ETEC_1849 and ETEC_1850 and ETEC_1851 and ETEC_2528 and ETEC_2529

129. D-gluconate transport via proton symport, reversible (periplasm)
   D-Gluconate [periplasm] + H+ [periplasm] <=> D-Gluconate [cytosol] + H+ [cytosol]
   Genes: ETEC_4633 or ETEC_3684 or ETEC_3665

130. D-glucarate transport via proton symport, reversible (periplasm)
   H+ [periplasm] + D-Glucarate [periplasm] <=> D-Glucarate [cytosol] + H+ [cytosol]
   Genes: ETEC_3393 or ETEC_2979

131. D-glucuronate transport via proton symport, reversible (periplasm)
   H+ [periplasm] + D-Glucuronate [periplasm] <=> D-Glucuronate [cytosol] + H+ [cytosol]
   Genes: ETEC_4179 or ETEC_3363

132. D-glucose transport via ABC system (periplasm), EC 3.6.3.17
   ATP [cytosol] + D-Glucose [periplasm] + H2O [cytosol] => H+ [cytosol] + ADP [cytosol] + Phosphate [cytosol] + D-Glucose [cytosol]
   Genes: ETEC_2284 and ETEC_2285 and ETEC_2283

133. D-glucose transport via PEP:Pyr PTS (periplasm)
   D-Glucose [periplasm] + Phosphoenolpyruvate [cytosol] => Pyruvate [cytosol] + D-Glucose 6-phosphate [cytosol]
   Genes: (ETEC_2530 and ETEC_1655 and ETEC_2528 and ETEC_2529) or (ETEC_2530 and ETEC_1166 and ETEC_2528 and ETEC_2529) or (ETEC_1849 and ETEC_1850 and ETEC_1851 and ETEC_2528 and ETEC_2529)

134. D-glucose transport in via proton symport (periplasm)
   H+ [periplasm] + D-Glucose [periplasm] => D-Glucose [cytosol] + H+ [cytosol]
   Genes: ETEC_3133

135. L-glutamine transport via ABC system (periplasm), EC 3.6.3.21
   L-Glutamine [periplasm] + ATP [cytosol] + H2O [cytosol] => Phosphate [cytosol] + H+ [cytosol] + ADP [cytosol] + L-Glutamine [cytosol]
   Genes: ETEC_0878 and ETEC_0877 and ETEC_0876

136. L-glutamate transport via ABC system (periplasm), EC 3.6.3.21
   L-Glutamate [periplasm] + ATP [cytosol] + H2O [cytosol] => Phosphate [cytosol] + L-Glutamate [cytosol] + ADP [cytosol] + H+ [cytosol]
   Genes: ETEC_0684 and ETEC_0683 and ETEC_0682 and ETEC_0681

137. 4-aminobutyrate/glutamate antiport (periplasm)
   L-Glutamate [periplasm] + 4-Aminobutanoate [cytosol] <=> 4-Aminobutanoate [periplasm] + L-Glutamate [cytosol]
   Genes: ETEC_1562

138. 4-aminobutyrate transport in via proton symport (periplasm)
   4-Aminobutanoate [periplasm] + H+ [periplasm] => H+ [cytosol] + 4-Aminobutanoate [cytosol]
   Genes: ETEC_2860

139. L-glutamate transport via proton symport, reversible (periplasm)
   H+ [periplasm] + L-Glutamate [periplasm] <=> L-Glutamate [cytosol] + H+ [cytosol]
   Genes: ETEC_4387

140. Na+/glutamate symport (periplasm)
   Sodium [periplasm] + L-Glutamate [periplasm] => Sodium [cytosol] + L-Glutamate [cytosol]
   Genes: ETEC_3894

141. Glyceraldehyde facilitated diffusion (periplasm)
   D-Glyceraldehyde [periplasm] <=> D-Glyceraldehyde [cytosol]
   Genes: ETEC_4196

142. Glycine betaine transport via ABC system (periplasm)
   Glycine betaine [periplasm] + ATP [cytosol] + H2O [cytosol] => Glycine betaine [cytosol] + ADP [cytosol] + Phosphate [cytosol] + H+ [cytosol]
   Genes: ETEC_2264 and ETEC_2265 and ETEC_2266 and ETEC_2267

143. Glycine betaine transport via proton symport (periplasm)
   Glycine betaine [periplasm] + H+ [periplasm] => Glycine betaine [cytosol] + H+ [cytosol]
   Genes: ETEC_1833 or ETEC_4419

144. Sn-Glycerol 2-phosphate transport via ABC system (periplasm)
   Glycerol 2-phosphate [periplasm] + ATP [cytosol] + H2O [cytosol] => Phosphate [cytosol] + H+ [cytosol] + ADP [cytosol] + Glycerol 2-phosphate [cytosol]
   Genes: ETEC_3698 and ETEC_3699 and ETEC_3696 and ETEC_3697

145. Sn-Glycerol 3-phosphate transport via ABC system (periplasm), EC 3.6.3.20
   Glycerol 3-phosphate [periplasm] + ATP [cytosol] + H2O [cytosol] => Phosphate [cytosol] + H+ [cytosol] + Glycerol 3-phosphate [cytosol] + ADP [cytosol]
   Genes: ETEC_3698 and ETEC_3699 and ETEC_3696 and ETEC_3697

146. Glycerol-3-phosphate : phosphate antiporter (periplasm)
   Glycerol 3-phosphate [periplasm] + Phosphate [cytosol] => Glycerol 3-phosphate [cytosol] + Phosphate [periplasm]
   Genes: ETEC_2373

147. D-glycerate transport via proton symport, reversible (periplasm)
   H+ [periplasm] + (R)-Glycerate [periplasm] <=> H+ [cytosol] + (R)-Glycerate [cytosol]
   Genes: ETEC_2979 or ETEC_3393

148. Glycolate transport via proton symport, reversible (periplasm)
   Glycolate [periplasm] + H+ [periplasm] <=> H+ [cytosol] + Glycolate [cytosol]
   Genes: ETEC_3242

149. Glycolate transport via sodium symport (periplasm)
   Sodium [periplasm] + Glycolate [periplasm] => Glycolate [cytosol] + Sodium [cytosol]
   Genes: ETEC_4377

150. Glycerol transport via channel (periplasm)
   Glycerol [cytosol] <=> Glycerol [periplasm]
   Genes: ETEC_4196 (can also be spontaneous)

151. Glycine transport in via proton symport (periplasm)
   H+ [periplasm] + Glycine [periplasm] => Glycine [cytosol] + H+ [cytosol]
   Genes: ETEC_4561 or ETEC_1833

152. GLYt2rpp
   Glycine [periplasm] + H+ [periplasm] <=> Glycine [cytosol] + H+ [cytosol]

153. Glycine transport in via sodium symport (periplasm)
   Glycine [periplasm] + Sodium [periplasm] => Glycine [cytosol] + Sodium [cytosol]
   Genes: ETEC_0007

154. Guanosine transport in via proton symport (periplasm)
   Guanosine [periplasm] + H+ [periplasm] => H+ [cytosol] + Guanosine [cytosol]
   Genes: ETEC_3154

155. Guanine transport in via proton symport (periplasm)
   Guanine [periplasm] + H+ [periplasm] => Guanine [cytosol] + H+ [cytosol]
   Genes: ETEC_3895

156. Guanine transport via diffusion (periplasm)
   Guanine [periplasm] <=> Guanine [cytosol]

157. H2O transport via diffusion (periplasm)
   H2O [periplasm] <=> H2O [cytosol]
   Genes: ETEC_0942 (can also be spontaneous)

158. H2s transport (periplasm)
   Hydrogen sulfide [cytosol] => Hydrogen sulfide [periplasm]
   Genes: none (spontaneous)

159. Hydrogen transport diffusion (periplasm)
   H2 [periplasm] <=> H2 [cytosol]
   Genes: none (spontaneous)

160. 3-hydroxycinnamic acid transport via proton symport, reversible (periplasm)
   3-hydroxycinnamic acid [periplasm] + H+ [periplasm] <=> H+ [cytosol] + 3-hydroxycinnamic acid [cytosol]
   Genes: ETEC_0409

161. Hexanoate transport via proton symport, reversible (periplasm)
   H+ [periplasm] + Hexanoate (n-C6:0) [periplasm] <=> Hexanoate (n-C6:0) [cytosol] + H+ [cytosol]
   Genes: ETEC_2357

162. L-histidine transport via ABC system (periplasm), EC 3.6.3.21
   ATP [cytosol] + L-Histidine [periplasm] + H2O [cytosol] => L-Histidine [cytosol] + Phosphate [cytosol] + H+ [cytosol] + ADP [cytosol]
   Genes: ETEC_2445 and ETEC_2443 and ETEC_2442 and ETEC_2444

163. L-histidine reversible transport via proton symport (periplasm)
   H+ [periplasm] + L-Histidine [periplasm] <=> H+ [cytosol] + L-Histidine [cytosol]
   Genes: ETEC_0108

164. L-homoserineserine efflux via proton symport
   H+ [periplasm] + L-Homoserine [cytosol] => H+ [cytosol] + L-Homoserine [periplasm]
   Genes: ETEC_0880

165. 3-(3-hydroxyphenyl)propionate transport via proton symport, reversible (periplasm)
   H+ [periplasm] + 3-(3-hydroxy-phenyl)propionate [periplasm] <=> H+ [cytosol] + 3-(3-hydroxy-phenyl)propionate [cytosol]
   Genes: ETEC_0409

166. Hypoxanthine transport (periplasm)
   Hypoxanthine [periplasm] <=> Hypoxanthine [cytosol]

167. L-isoleucine transport via ABC system (periplasm)
   ATP [cytosol] + L-Isoleucine [periplasm] + H2O [cytosol] => L-Isoleucine [cytosol] + H+ [cytosol] + ADP [cytosol] + Phosphate [cytosol]
   Genes: ETEC_3700 and ETEC_3701 and ETEC_3703 and ETEC_3706 and ETEC_3702

168. L-isoleucine reversible transport via proton symport (periplasm)
   L-Isoleucine [periplasm] + H+ [periplasm] <=> H+ [cytosol] + L-Isoleucine [cytosol]
   Genes: ETEC_0454

169. Indole transport via proton symport, reversible (periplasm)
   Indole [periplasm] + H+ [periplasm] <=> H+ [cytosol] + Indole [cytosol]
   Genes: ETEC_3428

170. Inosine transport in via proton symport (periplasm)
   Inosine [periplasm] + H+ [periplasm] => H+ [cytosol] + Inosine [cytosol]
   Genes: ETEC_3154

171. INSt2rpp
   Inosine [periplasm] + H+ [periplasm] <=> H+ [cytosol] + Inosine [cytosol]
   Genes: ETEC_2518

172. Isethionate transport via ABC system (periplasm)
   ATP [cytosol] + H2O [cytosol] + Isethionic acid [periplasm] => Isethionic acid [cytosol] + Phosphate [cytosol] + H+ [cytosol] + ADP [cytosol]
   Genes: (ETEC_0419 and ETEC_0420 and ETEC_0421) or (ETEC_1004 and ETEC_1001 and ETEC_1002)